# De Novo Triacylglycerol Biosynthesis TG(20:3(5Z,8Z,11Z)/24:1(15Z)/20:5(5Z,8Z,11Z,14Z,17Z)) (SMP0172087)

Organism: Rattus norvegicus
Category: Metabolite Pathway / Metabolic
Propagated by homology from SMP0023216

## Description
A triglyceride (TG, triacylglycerol, TAG, or triacylglyceride) is an ester derived from glycerol and three fatty acids. Triglycerides are the main constituents of body fat in humans and other animals, as well as vegetable fat. They are also present in the blood to enable the bidirectional transference of adipose fat and blood glucose from the liver, and are a major component of human skin oils. (Wikipedia) De novo biosynthesis of triglycerides is also known as the phosphatidic acid pathway, and it is mainly associated with the liver and adipose tissue. All membrane-localized enzymes are coloured dark green in the image. First, dihydroxyacetone phosphate (or glycerone phosphate) from glycolysis is used by the cytosolic enzyme glycerol-3-phosphate dehydrogenase [NAD(+)] to synthesize sn-glycerol 3-phosphate. Second, the mitochondrial outer membrane enzyme glycerol-3-phosphate acyltransferase esterifies an acyl-group to the sn-1 position of sn-glycerol 3-phosphate to form 1-acyl-sn-glycerol 3-phosphate (lysophosphatidic acid or LPA). The next three steps are localized to the endoplasmic reticulum membrane. The enzyme 1-acyl-sn-glycerol-3-phosphate acyltransferase converts LPA into phosphatidic acid (1,2-diacyl-sn-glycerol 3-phosphate) by esterifying an acyl-group to the sn-2 position of the glycerol backbone. Next, magnesium-dependent phosphatidate phosphatase catalyzes the conversion of phosphatidic acid into diacylglycerol. Last, the enzyme diacylglycerol O-acyltransferase synthesizes triacylglycerol from diacylglycerol and a fatty acyl-CoA.

## Reactions among these elements
1. Dihydroxyacetone phosphate + NADH => Glycerol 3-phosphate + NAD; enzyme: Glycerol-3-phosphate dehydrogenase [NAD(+)], cytoplasmic
2. Meadoyl-CoA + Glycerol 3-phosphate => Coenzyme A + LysoPA(20:3(5Z,8Z,11Z)/0:0); enzyme: Glycerol-3-phosphate acyltransferase (Gpat2)
3. LysoPA(20:3(5Z,8Z,11Z)/0:0) + Nervonoyl-CoA => Coenzyme A + PA(20:3(5Z,8Z,11Z)/24:1(15Z)); enzyme: 1-Acyl-sn-glycerol-3-phosphate acyltransferase
4. PA(20:3(5Z,8Z,11Z)/24:1(15Z)) + Water => DG(20:3(5Z,8Z,11Z)/24:1(15Z)/0:0) + Phosphate; enzyme: Phosphatidate phosphatase
5. DG(20:3(5Z,8Z,11Z)/24:1(15Z)/0:0) + Eicosapentaenoyl-CoA => TG(20:3(5Z,8Z,11Z)/24:1(15Z)/20:5(5Z,8Z,11Z,14Z,17Z)) + Coenzyme A; enzyme: Diacylglycerol O-acyltransferase

## Proteins
Glycerol-3-phosphate dehydrogenase [NAD(+)], cytoplasmic (Gpd1, Q5I0F4)

## Metabolites
Coenzyme A; DG(20:3(5Z,8Z,11Z)/24:1(15Z)/0:0); Dihydroxyacetone phosphate; Eicosapentaenoyl-CoA; Glycerol 3-phosphate; Hydrogen Ion; LysoPA(20:3(5Z,8Z,11Z)/0:0); Meadoyl-CoA; NAD; NADH; Nervonoyl-CoA; PA(20:3(5Z,8Z,11Z)/24:1(15Z)); Phosphate; TG(20:3(5Z,8Z,11Z)/24:1(15Z)/20:5(5Z,8Z,11Z,14Z,17Z)); Water

## References
PMID 15057822, PMID 22673903